One subsystem of Generated by homology with MetaCyc database (JunGeng/Microbiota-D3), a genome-scale metabolic model of Methanobrevibacter smithii ATCC 35061: 5 reactions and 5 genes.

reaction | equation | compartment | EC | gene rule | PMID
4-hydroxy-tetrahydrodipicolinate synthase | L-aspartate 4-semialdehyde + pyruvate => (2S,4S)-4-hydroxy-2,3,4,5-tetrahydrodipicolinate + H+ + H2O | system | 4.3.3.7 | dapA | 20503968
4-hydroxy-tetrahydrodipicolinate reductase | (2S,4S)-4-hydroxy-2,3,4,5-tetrahydrodipicolinate + NADH-P-OR-NOP + H+ => (S)-2,3,4,5-tetrahydrodipicolinate + NAD(P)+ + H2O | system | 1.17.1.8 | dapB | 4378965
diaminopimelate decarboxylase | meso-diaminopimelate + H+ => CO2 + L-lysine | system | 4.1.1.20 | lysA | -
aspartate kinase;aspartokinase | ATP + L-aspartate => ADP + L-aspartyl-4-phosphate | system | 2.7.2.4 | MSM_RS04150 | -
aspartate semialdehyde dehydrogenase;aspartate-beta-semialdehyde dehydrogenase;aspartate-semialdehyde dehydrogenase | L-aspartate 4-semialdehyde + NADP+ + phosphate <=> L-aspartyl-4-phosphate + NADPH + H+ | system | 1.2.1.11 | asd | -

Genes: dapA, lysA, dapB, MSM_RS04150, asd

Subsystem: L-lysine biosynthesis III